Pathway: D-Amino acid metabolism - Zymomonas mobilis subsp. mobilis ZM4
KEGG pathway zmo00470
Organism: Zymomonas mobilis subsp. mobilis ZM4 (Prokaryotes > Bacteria > Alphaproteobacteria > Zymomonas)
The steps and any description are KEGG's general ones. This genome's genes are matched to them by orthology.
Class: Metabolism > Metabolism of other amino acids

Reactions
* D-Arginine => 5-Guanidino-2-oxopentanoate. D-Arginine + Acceptor + H2O <=> 5-Guanidino-2-oxopentanoate + Ammonia + Reduced acceptor (R11018, EC 1.4.99.6). Catalysed by D-arginine dehydrogenase: ZMO1441.
* L-Alanine <=> D-Alanine (R00401, EC 5.1.1.1). Catalysed by alanine racemase: ZMO1592.
* D-Alanine => D-Alanyl-D-alanine. ATP + 2 D-Alanine <=> ADP + Orthophosphate + D-Alanyl-D-alanine (R01150, EC 6.3.2.4). Catalysed by D-alanine-D-alanine ligase: ZMO0834.
* L-Aspartate <=> D-Aspartate (R00491, EC 5.1.1.13). Catalysed by aspartate racemase: ZMO0371, ZMO1158.
* D-Glutamine => D-Glutamate. D-Glutamine + H2O <=> D-Glutamate + Ammonia (R01579, EC 3.5.1.2). Catalysed by phosphoribosylformylglycinamidine synthase subunit PurQ / glutaminase: ZMO1532.
* D-Glutamate => UDP-N-acetylmuramoyl-L-alanyl-D-glutamate. ATP + UDP-N-acetylmuramoyl-L-alanine + D-Glutamate <=> ADP + Orthophosphate + UDP-N-acetylmuramoyl-L-alanyl-D-glutamate (R02783, EC 6.3.2.9). Catalysed by UDP-N-acetylmuramoylalanine--D-glutamate ligase: ZMO0829.
* N-Acetyl-D-glutamate <=> N-Acetyl-L-glutamate (R13097, EC 5.1.1.25). Catalysed by L-Ala-D/L-Glu epimerase / N-acetyl-D-glutamate racemase: ZMO1228.
* L-Glutamate <=> D-Glutamate (R00260, EC 5.1.1.3). Catalysed by glutamate racemase: ZMO1197.
* LL-2,6-Diaminoheptanedioate <=> meso-2,6-Diaminoheptanedioate (R02735, EC 5.1.1.7). Catalysed by diaminopimelate epimerase: ZMO1072.
* meso-2,6-Diaminoheptanedioate => L-Lysine. meso-2,6-Diaminoheptanedioate <=> L-Lysine + CO2 (R00451, EC 4.1.1.20). Catalysed by diaminopimelate decarboxylase: ZMO1768.

Compounds on the reference map, across all species
Pyruvate; L-Glutamate; 2-Oxoglutarate; Oxaloacetate; Glycine; L-Alanine; L-Lysine; L-Aspartate; L-Arginine; L-Glutamine; L-Serine; L-Methionine; L-Ornithine; L-Phenylalanine; Acetaldehyde; L-Cysteine; D-Alanine; Putrescine; L-Histidine; L-Proline; Phenylpyruvate; L-Threonine; D-Glutamate; D-Aspartate; 5-Aminopentanoate; 2,5-Dioxopentanoate; D-Ornithine; N-Acetyl-L-glutamate; LL-2,6-Diaminoheptanedioate; meso-2,6-Diaminoheptanedioate; UDP-N-acetylmuramoyl-L-alanyl-D-glutamate; D-Lysine; D-Serine; D-Proline; D-Arginine; D-Cysteine; D-Glutamine; D-Threonine; D-Methionine; D-Alanyl-D-alanine; 5-Amino-2-oxopentanoic acid; Hydroxyproline; 4-Methylthio-2-oxobutanoic acid; Bacitracin; Cadaverine; D-Lombricine; 5-Oxo-D-proline; D-Phenylalanine; N-Phospho-D-lombricine; 6-Amino-2-oxohexanoate; 2-Amino-4-oxopentanoic acid; cis-4-Hydroxy-D-proline; 1-Pyrroline-2-carboxylate; 5-Guanidino-2-oxopentanoate; 5-D-Glutamyl-D-glutamyl-peptide; (2R,4S)-2,4-Diaminopentanoate; O-D-Alanyl-poly(ribitol phosphate); 1-Pyrroline-4-hydroxy-2-carboxylate; D-Alanyl-alanyl-poly(glycerolphosphate); (2R,5S)-2,5-Diaminohexanoate; N-Acetyl-D-phenylalanine; 2-Amino-5-oxohexanoate; Linatine; 2-Oxo-4-hydroxy-5-aminovalerate; Pyrrole-2-carboxylate; D-Histidine; Staphylopine; (2S)-2-Amino-4-{[(1R)-1-carboxy-2-(1H-imidazol-4-yl)ethyl]amino}butanoate; N-Acetyl-D-glutamate

Related pathways
* Glycolysis / Gluconeogenesis; Citrate cycle (TCA cycle); Alanine, aspartate and glutamate metabolism; Glycine, serine and threonine metabolism; Cysteine and methionine metabolism; Lysine biosynthesis; Lysine degradation; Arginine and proline metabolism; Histidine metabolism; Phenylalanine metabolism; Peptidoglycan biosynthesis; Pyruvate metabolism
